One subsystem of Roseibacterium-elongatum (paromita98/RECONSTRUCTION-OF-GENOME-SCALE-METABOLIC-MODEL), a genome-scale metabolic model of Roseicyclus elongatus: 7 reactions and 8 genes.

1. Ferrocytochrome-c:oxygen oxidoreductase, EC 1.9.3.1
   4 H+ + O2 + 4 Cytochrome c2+ → 2 H2O + 4 Cytochrome c3+  (cytosol)
   Genes: (NZ_CP004372_1_2002897_2001473 or NZ_CP004372_1_2678209_2676494 or NZ_CP004372_1_619699_618104) and NZ_CP004372_1_59273_58467 and (NZ_CP004372_1_618086_617367 or NZ_CP004372_1_61981_61094)

2. fumarate reductase, EC 1.3.5.1
   Fumarate + Menaquinol 8 → Succinate + Menaquinone 8  (cytosol)
   Genes: NZ_CP004372_1_1661608_1660919

3. fumarate reductase complex (i.e. FRD, involved in anaerobic respiration, repressed in aerobic respiration), EC 1.3.5.1
   Succinate + Ubiquinone-8 → Fumarate + Ubiquinol-8  (cytosol)
   Genes: NZ_CP004372_1_1661608_1660919 or NZ_CP004372_1_1663525_1661729

4. fumarate reductase, EC 1.3.5.1
   Fumarate + 2-Demethylmenaquinol 8 → Succinate + 2-Demethylmenaquinone 8  (cytosol)
   Genes: NZ_CP004372_1_1661608_1660919

5. Succinic dehydrogenase, EC 1.3.5.1
   Succinate + Ubiquinone-6 → Fumarate + Ubiquinol-6  (cytosol)
   Genes: NZ_CP004372_1_1661608_1660919 or NZ_CP004372_1_1663525_1661729

6. succinate dehydrogenase (menaquinol 7:0 proton), EC 1.3.5.1
   Fumarate [cytosol] + mql7 [extracellular space] ⇌ Succinate [cytosol] + Menaquinone 7 [extracellular space]
   Genes: NZ_CP004372_1_1661608_1660919

7. succinate dehydrogenase (methylmenaquinol 7: 0proton), EC 1.3.5.1
   Fumarate [cytosol] + methymenaquinol 7 [extracellular space] → Succinate [cytosol] + methylmenaquinone 7 [extracellular space]
   Genes: NZ_CP004372_1_1661608_1660919

Genes: NZ_CP004372_1_2002897_2001473, NZ_CP004372_1_2678209_2676494, NZ_CP004372_1_619699_618104, NZ_CP004372_1_59273_58467, NZ_CP004372_1_618086_617367, NZ_CP004372_1_61981_61094, NZ_CP004372_1_1661608_1660919, NZ_CP004372_1_1663525_1661729

Subsystem: succinate to cytochrome c oxidase via plastocyanin